One subsystem of SRR9274984.asm1 (Gibbons-Lab/2021_microbiome_course_data), a genome-scale metabolic model of an organism or community that the file does not name: 6 reactions and 3 genes.
The model file names no subsystems; reactions are grouped by the subsystem or pathway that their identifiers have in BiGG, VMH, KEGG or MetaCyc, so a group may be only a fragment of its pathway.

1. Iron transport from ferric dicitrate via ABC system  periplasm
   ATP [cytosol] + Fe(III)dicitrate [periplasm] + H2O [cytosol] -> ADP [cytosol] + Fe(III)dicitrate [cytosol] + H+ [cytosol] + Phosphate [cytosol]
   Genes: k141_44_22 or k141_76_41

2. Ferric dicitrate chelation
   2 Citrate + Iron (Fe3+) <-> Fe(III)dicitrate  (cytosol)
   Genes: none (spontaneous)

3. Ferrypioverdine  Pputida specific  Ton dependent transport
   Ferrypyoverdine P putida KT2440 specific [extracellular space] + H+ [periplasm] -> Ferrypyoverdine P putida KT2440 specific [periplasm] + H+ [cytosol]

4. Ferrypyoverdine  dissociation reduction  Pputida specific
   2 Ferrypyoverdine P putida KT2440 specific + Reduced pyrroloquinoline-quinone <-> 2 Fe2+ + 2 H+ + Pyrroloquinoline-quinone + 2 Pyoverdine P putida specific  (periplasm)

5. Pyoverdine export system
   ATP [cytosol] + H2O [cytosol] + Pyoverdine P putida specific [periplasm] -> ADP [cytosol] + H+ [cytosol] + Phosphate [cytosol] + Pyoverdine P putida specific [extracellular space]
   Genes: k141_54_37

6. Ferripyoverdine complex formation  P putida KT2440 specific
   Iron (Fe3+) + Pyoverdine P putida specific <-> Ferrypyoverdine P putida KT2440 specific  (extracellular space)
   Genes: none (spontaneous)

Subsystem: Iron uptake and metabolism